Path2Models BMID000000142513: Arginine and proline metabolism
Organism: Acinetobacter baumannii MDR-TJ
41 reactions and 36 genes.
The model assigns no subsystems; reactions are grouped by the KEGG pathway of their KEGG reaction, so a group may be only a fragment of its pathway. Arrows are two-way because the pipeline did not curate directions.

reaction | equation | compartment | EC | gene rule | PMID
MNXR32767_i: L-Glutamate:ammonia ligase (ADP-forming) | H(+) + L-glutamine zwitterion + ADP + phosphate ⇌ NH4(+) + ATP + L-glutamate | intracellular | 6.3.1.2 | ABTJ_01164 or ABTJ_02205 or ABTJ_02849 | -
MNXR32818_i: L-glutamate:NAD+ oxidoreductase (deaminating) | H2O + NAD(+) + L-glutamate ⇌ H(+) + NADH(2-) + NH4(+) + 2-oxoglutarate | intracellular | 1.4.1.2, 1.4.1.3, 1.4.1.4 | ABTJ_00357 or ABTJ_02785 or ABTJ_00306 or ABTJ_00307 or ABTJ_00929 | -
MNXR33333_i: L-Glutamate:NADP+ oxidoreductase (deaminating) | H2O + NADP(+) + L-glutamate ⇌ H(+) + NH4(+) + 2-oxoglutarate + NADPH | intracellular | 1.4.1.13, 1.4.1.2, 1.4.1.3, 1.4.1.4 | ABTJ_00357 or ABTJ_02785 or ABTJ_00306 or ABTJ_00307 or ABTJ_00929 | -
MNXR30610_i: N2-Acetyl-L-ornithine:2-oxoglutarate aminotransferase | 2-oxoglutarate + N(2)-acetyl-L-ornithine zwitterion ⇌ 2-acetamido-5-oxopentanoate + L-glutamate | intracellular | 2.6.1.11 | ABTJ_01659 | -
MNXR571_i: N-acetyl-L-glutamate-5-semialdehyde:NADP+ 5-oxidoreductase (phosphrylating) | H(+) + N-acetyl-L-gamma-glutamyl phosphate(3-) + NADPH ⇌ 2-acetamido-5-oxopentanoate + NADP(+) + phosphate | intracellular | 1.2.1.38 | ABTJ_01686 | -
MNXR32829_i: (S)-1-pyrroline-5-carboxylate:NADP+ oxidoreductase | 2 H2O + (S)-1-pyrroline-5-carboxylate + NADP(+) ⇌ H(+) + NADPH + L-glutamate | intracellular | 1.5.1.12 | ABTJ_02134 | -
MNXR32746_i: L-Glutamine amidohydrolase | H2O + L-glutamine zwitterion ⇌ NH4(+) + L-glutamate | intracellular | 1.4.1.13, 1.4.7.1, 3.5.1.2, 3.5.1.38, 4.3.3.6, 6.3.5.4, 6.3.5.5 | ABTJ_02849 or ABTJ_02205 or ABTJ_01164 | -
MNXR32068_i: (S)-1-pyrroline-5-carboxylate:NAD+ oxidoreductase | 2 H2O + (S)-1-pyrroline-5-carboxylate + NAD(+) ⇌ H(+) + NADH(2-) + L-glutamate | intracellular | 1.5.1.-, 1.5.1.12 | ABTJ_02134 | -
MNXR30582_i: acetyl-CoA:L-glutamate N-acetyltransferase | H(+) + CoA + N-acetyl-L-glutamate(2-) ⇌ acetyl-CoA(4-) + L-glutamate | intracellular | 2.1.4.1, 2.3.1.1 | ABTJ_03120 or ABTJ_03783 | -
MNXR4515_i: acetyl-CoA:putrescine N-acetyltransferase | H(+) + N-acetylputrescinium + CoA ⇌ putrescine + acetyl-CoA(4-) | intracellular | 2.3.1.57 | ABTJ_02079 | -
MNXR33952_i: glutamate putrescine ligase | H(+) + gamma-L-glutamylputrescinium(1+) + ADP + phosphate ⇌ putrescine + ATP + L-glutamate | intracellular | 6.3.1.11 | ABTJ_01407 | -
MNXR33559_i: N2-Acetyl-L-ornithine:L-glutamate N-acetyltransferase | L-ornithinium(1+) + N-acetyl-L-glutamate(2-) ⇌ N(2)-acetyl-L-ornithine zwitterion + L-glutamate | intracellular | 2.3.1.35 | ABTJ_03120 | -
MNXR437_i: N2-Acetyl-L-ornithine amidohydrolase | H2O + N(2)-acetyl-L-ornithine zwitterion ⇌ L-ornithinium(1+) + acetate | intracellular | 3.5.1.14, 3.5.1.16 | ABTJ_03120 | -
MNXR6538_i: N-Acetylputrescine acetylhydrolase | putrescine + acetate ⇌ N-acetylputrescinium + H2O | intracellular | 3.5.1.62 | ABTJ_02079 | -
MNXR59766_i: L-erythro-4-hydroxyglutamate:2-oxoglutarate aminotransferase | 2-oxoglutarate + 4-hydroxy-L-glutamate(1-) ⇌ L-glutamate + D-4-hydroxy-2-oxoglutarate | intracellular | 2.6.1.1, 2.6.1.23 | ABTJ_00929 | -
MNXR56317_i: D-4-Hydroxy-2-oxoglutarate glyoxylate-lyase | pyruvate + glyoxylate ⇌ D-4-hydroxy-2-oxoglutarate | intracellular | 4.1.1.3, 4.1.2.14, 4.1.3.16 | ABTJ_03289 | -
MNXR59767_i: D-Aspartate:2-oxoglutarate aminotransferase | 4-hydroxy-L-glutamate(1-) + oxaloacetate ⇌ D-4-hydroxy-2-oxoglutarate + D-aspartate(1-) | intracellular | 2.6.1.21 | ABTJ_00929 | -
MNXR32423_i: N2-succinyl-L-ornithine:2-oxoglutarate 5-aminotransferase | N(2)-succinyl-L-ornithinate(1-) + 2-oxoglutarate ⇌ N-succinyl-L-glutamic 5-semialdehyde(2-) + L-glutamate | intracellular | 2.6.1.81 | ABTJ_00358 or ABTJ_02590 | -
MNXR32394_i: N-succinyl-L-glutamate amidohydrolase | succinate(2-) + L-glutamate ⇌ N-(3-carboxylatopropanoyl)-L-glutamate(3-) + H2O | intracellular | 3.5.1.96 | ABTJ_00362 | -
MNXR4831_i: N-succinyl-L-glutamate 5-semialdehyde:NAD+ oxidoreductase | 2 H(+) + NADH(2-) + N-(3-carboxylatopropanoyl)-L-glutamate(3-) ⇌ N-succinyl-L-glutamic 5-semialdehyde(2-) + H2O + NAD(+) | intracellular | 1.2.1.71 | ABTJ_00360 | -
MNXR4062_i: L-Proline:NAD+ 5-oxidoreductase | H(+) + H(+) + NADH(2-) + (S)-1-pyrroline-5-carboxylate ⇌ L-proline + NAD(+) | intracellular | 1.5.1.2, 1.5.99.8 | ABTJ_02493 or ABTJ_03171 or ABTJ_02134 | -
MNXR3011_i: trans-4-Hydroxy-L-proline:NAD+ 5-oxidoreductase | H(+) + H(+) + NADH(2-) + 1-pyrroline-3-hydroxy-5-carboxylate ⇌ NAD(+) + trans-4-hydroxy-L-proline zwitterion | intracellular | 1.5.1.12, 1.5.1.2 | ABTJ_02493 or ABTJ_03171 | -
MNXR3012_i: trans-4-Hydroxy-L-proline:NADP+ 5-oxidoreductase | H(+) + H(+) + NADPH + 1-pyrroline-3-hydroxy-5-carboxylate ⇌ NADP(+) + trans-4-hydroxy-L-proline zwitterion | intracellular | 1.5.1.12, 1.5.1.2 | ABTJ_02493 or ABTJ_03171 | -
MNXR5442_i: trans-4-Hydroxy-L-proline 2-epimerase | cis-4-hydroxy-D-proline zwitterion ⇌ trans-4-hydroxy-L-proline zwitterion | intracellular | 5.1.1.8 | ABTJ_02381 | -
MNXR59472_i: trans-4-Hydroxy-L-proline:(acceptor) oxidoreductase | H(+) + FADH2 + 1-pyrroline-3-hydroxy-5-carboxylate ⇌ trans-4-hydroxy-L-proline zwitterion + FAD | intracellular | 1.5.-.-, 1.5.1.12, 1.5.99.8 | ABTJ_02493 or ABTJ_03171 | -
MNXR55820_i: L-Proline:NADP+ 5-oxidoreductase | 2 H(+) + (S)-1-pyrroline-5-carboxylate + NADPH ⇌ L-proline + NADP(+) | intracellular | 1.5.1.2 | ABTJ_02493 or ABTJ_03171 or ABTJ_02134 | -
MNXR26535_i: L-1-Pyrroline-3-hydroxy-5-carboxylate:NADP+ oxidoreductase | 2 H2O + NADP(+) + 1-pyrroline-3-hydroxy-5-carboxylate ⇌ H(+) + 4-hydroxy-L-glutamate(1-) + NADPH | intracellular | 1.5.1.12 | ABTJ_02134 | -
MNXR26532_i: L-1-Pyrroline-3-hydroxy-5-carboxylate:NAD+ oxidoreductase | 2 H2O + NAD(+) + 1-pyrroline-3-hydroxy-5-carboxylate ⇌ H(+) + NADH(2-) + 4-hydroxy-L-glutamate(1-) | intracellular | 1.5.1.-, 1.5.1.12 | ABTJ_02134 | -
MNXR54919_i: L-erythro-4-Hydroxyglutamate:NAD+ oxidoreductase | H2O + L-4-hydroxyglutamate semialdehyde + NAD(+) ⇌ 2 H(+) + NADH(2-) + 4-hydroxy-L-glutamate(1-) | intracellular | 1.5.1.12, 1.5.99.8 | ABTJ_02134 | -
MNXR32297_i: L-Glutamate 5-semialdehyde:NAD+ oxidoreductase | H2O + L-glutamic 5-semialdehyde zwitterion + NAD(+) ⇌ 2 H(+) + NADH(2-) + L-glutamate | intracellular | 1.5.1.12 | ABTJ_02134 | -
MNXR32778_i: ATP:L-glutamate 5-phosphotransferase | ATP + L-glutamate ⇌ L-gamma-glutamyl phosphate(2-) + ADP | intracellular | 2.7.2.11 | ABTJ_00940 | -
MNXR2454_i: L-glutamate-5-semialdehyde:NADP+ 5-oxidoreductase (phosphorylating) | H(+) + L-gamma-glutamyl phosphate(2-) + NADPH ⇌ L-glutamic 5-semialdehyde zwitterion + NADP(+) + phosphate | intracellular | 1.2.1.41 | ABTJ_03285 | -
MNXR56693_i: L-proline:(acceptor) oxidoreductase | H(+) + AH2 + (S)-1-pyrroline-5-carboxylate ⇌ L-proline + an oxidized electron acceptor | intracellular | 1.5.99.8 | ABTJ_02134 or ABTJ_02493 or ABTJ_03171 | -
MNXR5297_i: Urea amidohydrolase | 2 H(+) + urea + H2O ⇌ CO(2) + 2 NH4(+) | intracellular | 3.5.1.5 | ABTJ_02797 or ABTJ_02798 or ABTJ_02799 | -
MNXR4763_i: N2-succinyl-L-arginine iminohydrolase (decarboxylating) | 2 H(+) + N(2)-(3-carboxylatopropionyl)-L-arginine(1-) + 2 H2O ⇌ N(2)-succinyl-L-ornithinate(1-) + CO(2) + 2 NH4(+) | intracellular | 2.6.1.69, 3.5.3.23 | ABTJ_00361 | -
MNXR55041_i: 4-Guanidinobutanamide amidohydrolase | H2O + 4-guanidiniumylbutanamide(1+) ⇌ 4-guanidinobutanoic acid zwitterion + NH4(+) | intracellular | 3.5.1.4 | ABTJ_01732 | -
MNXR382_i: ATP:N-acetyl-L-glutamate 5-phosphotransferase | ATP + N-acetyl-L-glutamate(2-) ⇌ N-acetyl-L-gamma-glutamyl phosphate(3-) + ADP | intracellular | 2.7.2.8 | ABTJ_02924 | -
MNXR879_i: succinyl-CoA:L-arginine N2-succinyltransferase | H(+) + CoA + N(2)-(3-carboxylatopropionyl)-L-arginine(1-) ⇌ L-argininium(1+) + succinyl-CoA(5-) | intracellular | 2.3.1.109 | ABTJ_00359 or ABTJ_02589 | -
MNXR782_i: 2-(Nomega-L-arginino)succinate arginine-lyase (fumarate-forming) | L-argininium(1+) + fumarate(2-) ⇌ (N(omega)-L-arginino)succinate(1-) | intracellular | 4.3.2.1 | ABTJ_03515 | -
MNXR783_i: L-Citrulline:L-aspartate ligase (AMP-forming) | H(+) + diphosphate(3-) + AMP + (N(omega)-L-arginino)succinate(1-) ⇌ L-citrulline zwitterion + ATP + L-aspartate(1-) | intracellular | 6.3.4.5 | ABTJ_02615 | -
MNXR5299_i: Urea:carbon-dioxide ligase (ADP-forming) | H(+) + urea-1-carboxylate + ADP + phosphate ⇌ urea + ATP + bicarbonate | intracellular | 6.3.4.6 | ABTJ_02426 | -

Genes: ABTJ_02797, ABTJ_02798, ABTJ_02799, ABTJ_02615, ABTJ_03515, ABTJ_00357, ABTJ_02785, ABTJ_00306, ABTJ_00307, ABTJ_00929, ABTJ_01164, ABTJ_02205, ABTJ_02849, ABTJ_02134, ABTJ_03120, ABTJ_03783, ABTJ_02924, ABTJ_01686, ABTJ_01659, ABTJ_02493, ABTJ_03171, ABTJ_03289, ABTJ_01732, ABTJ_00359, ABTJ_02589, ABTJ_00361, ABTJ_00358, ABTJ_02590, ABTJ_00360, ABTJ_00362, ABTJ_00940, ABTJ_03285, ABTJ_01407, ABTJ_02079, ABTJ_02426, ABTJ_02381